868129.3 (emmamglass/bacterialvaginosis_interactions): Toluene degradation
Organism: Prevotella bivia DSM 20514
4 reactions and 3 genes.
The model file names no subsystems; reactions are grouped by the subsystem or pathway that their identifiers have in BiGG, VMH, KEGG or MetaCyc, so a group may be only a fragment of its pathway.
Gene identifiers with a prefix, such as mtai:Mtai_v1c03880, appear to be sequence matches in KEGG and can belong to other species.

1. Dienelactone Hydrolase, EC 3.1.1.45
   2-Chloro-5-methyl-cis-dienelactone + H2O <=> 2-Chloro-5-methylmaleylacetate + H+  (cytosol)
   Genes: mtai:Mtai_v1c03880 or thc:TCCBUS3UF1_17280

2. Dienelactone Hydrolase, EC 3.1.1.45
   3-Chloro-2-methylmaleylacetate + H+ => 3-Chloro-2-methyldienelactone + H2O  (cytosol)
   Genes: mtai:Mtai_v1c03880 or thc:TCCBUS3UF1_17280

3. Toluene,NADPH:oxogen oxidoreductase (2-hydroxylating), EC 1.14.13.7
   Toluol + NADPH + O2 + H+ => o-Cresol + H2O + NADP  (cytosol)
   Genes: psyg:AK825_07395

4. o-Cresol,NADPH:oxogen oxidoreductase (2-hydroxylating), EC 1.14.13.7
   NADPH + O2 + H+ + o-Cresol => 3-Methylcatechol + H2O + NADP  (cytosol)
   Genes: psyg:AK825_07395

Genes: mtai:Mtai_v1c03880, thc:TCCBUS3UF1_17280, psyg:AK825_07395